2702.528 (emmamglass/bacterialvaginosis_interactions): Reactions with no subsystem
Organism: Gardnerella vaginalis
110 reactions and 99 genes.
The model names genes by KEGG entries, such as mro:MROS_1678. These are probably homologs, not this organism's own genes.

reaction | equation | compartment | EC | gene rule | PMID
rxn15882_c: ATP:N-acetyl-D-glucosamine 1-phosphotransferase | N-Acetyl-beta-D-glucosamine + ATP <-> 2-acetamido-2-deoxy-1-O-phosphonato-alpha-D-glucopyranose + ADP + H+ | cytosol | 2.7.1.162 | mro:MROS_1678 or labp:FJ695_01545 | -
rxn26310_c: Pled | 2 GTP <-> cdiGMP + 2 PPi + 2 H+ | cytosol | 2.7.7.65 | dak:DaAHT2_1538 or psm:PSM_A2681 or msj:MSSAC_2753 or gee:GM3708_805 or kst:KSMBR1_1896 | -
rxn03094_c: Glycodeoxycholate amidohydrolase | Glycodeoxycholate + H2O <-> Deoxycholate + Glycine | cytosol | 3.5.1.24 | cbb:CLD_2374 or lsj:LSJ_0788 or btp:D805_0402 or cbf:CLI_2250 | -
rxn13143_c: Threonine dehydrogenase | H2O + NAD + L-Threonine <-> NADH + Acetate + Glycine + 2 H+ | cytosol | - | - | -
rxn33241_c: O3-Acetyl-L-serine acetate-lyase (adding hydrogen sulfide) | H2S2O3 + O-Acetyl-L-serine + trdrd <-> Acetate + H+ + Sulfite + L-Cysteine + trdox | cytosol | 2.5.1.47, 2.5.1.49 | lpg:BB562_05050 or pfla:Pflav_073950 | -
rxn00265_c: Citrate Oxaloacetate-Lyase (Forming Acetate From The Pro-S Carboxymethyl Group Of Citrate) | Citrate <-> Acetate + Oxaloacetate | cytosol | 4.1.3.6 | - | -
rxn31408_c: Hydrogen Sulfide Nadp Oxidoreductase | 3 H2O + NADP + H2S <-> NADPH + 5 H+ + Sulfite | cytosol | - | cug:C1N91_13290 or rpc:RPC_0660 | -
rxn32907_c: O-Succinylhomoserine (Thiol)-Lyase | L-Cysteine + O-Succinyl-L-homoserine -> Cystathionine + Succinate + H+ | cytosol | 2.5.1.48 | lor:AYI71_14770 | -
rxn10089_c: biotin synthase (ala-L producing) | L-Cysteine + Dethiobiotin -> L-Alanine + 2 H+ + BIOT | cytosol | - | - | -
rxn02875_c: N-Acetylmuramoyl-Ala amidohydrolase | N-Acetylmuramoyl-Ala + H2O <-> N-Acetyl-D-muramoate + L-Alanine | cytosol | 3.5.1.28 | cno:NT01CX_2157 or stn:STND_1949 or sgo:SGO_2013 or cdj:BFC22_03470 or ssr:SALIVB_1124 or lho:LOOC260_110020 or roc:HF520_02550 or cth:Cthe_0605 | -
rxn30240_c: aminopeptidase (ala-leu) | L-ala-L-leu + H2O <-> L-Leucine + L-Alanine | cytosol | - | - | -
rxn30241_c: aminopeptidase (ala-gln) | L-ala-L-gln + H2O <-> L-Alanine + L-Glutamine | cytosol | - | - | -
rxn30247_c: aminopeptidase (met-ala) | L-met-L-ala + H2O <-> L-Alanine + L-Methionine | cytosol | - | - | -
protein_rxn: Protein biosynthesis | 0.5 L-Valine + 0.5 L-Alanine + 0.25 L-Arginine + 0.5 L-Asparagine + 0.5 L-Aspartate + 0.05 L-Cysteine + 0.25 L-Glutamine + 0.5 L-Glutamate + 0.5 Glycine + 0.05 L-Histidine + 0.5 L-Isoleucine + 0.5 L-Leucine + 0.5 L-Lysine + 0.25 L-Methionine + 0.5 L-Phenylalanine + 0.25 L-Proline + 0.5 L-Serine + 0.5 L-Threonine + 0.05 L-Tryptophan + 0.25 L-Tyrosine + H2O + 20 ATP -> Protein biosynthesis + 20 ADP + 20 Phosphate | cytosol | - | - | -
biomass_GmPos: Biomass Reaction | 0.4 Protein biosynthesis + 0.15 RNA transcription + 0.05 DNA replication + 0.05 Lipid + 0.2 Cell Wall polymer + 0.2 Cofactor Pool + 20 H2O + 20 ATP -> Biomass + 20 ADP + 20 Phosphate | cytosol | - | - | -
rxn31383_c: L Glutamate Ferredoxin Oxidoreductase Transaminating | 10 2-Oxoglutarate + 10 L-Glutamine + 20 H+ + 7 Reducedferredoxin <-> 20 L-Glutamate + 7 Oxidizedferredoxin | cytosol | - | - | -
rxn31548_c: E 4 Hydroxy 3 Methylbut 2 En 1 Yl Diphosphate Oxidized Ferredoxin Oxidoreductase Hydrating | 10 H+ + 5 2-C-methyl-D-erythritol2-4-cyclodiphosphate + 2 Reducedferredoxin <-> 5 H2O + 5 1-Hydroxy-2-methyl-2-butenyl 4-diphosphate + 2 Oxidizedferredoxin | cytosol | - | - | -
cofactor_rxn: Cofactor Pool | 0.005 ABEE + 0.005 K+ + 0.005 BIOT + 0.005 PAN + 0.005 Pyridoxol + 0.005 Folate + 0.005 Nicotinamide + 0.005 Riboflavin + 0.005 Thiamin + 0.005 Co2+ + 0.005 Mn2+ + 0.005 Mg + 0.005 Na+ + 0.005 Ca2+ + 0.005 Fe2+ + 0.005 Cl- + 0.005 Acetyl-CoA + 0.0005 CoA + 0.0005 FAD + 0.005 NAD + 0.005 NADH + 0.005 NADP + 0.005 NADPH + 0.005 ATP + 0.005 ADP + 0.5 Phosphate + 0.005 PPi + 0.005 GTP + 0.005 GDP -> Cofactor Pool | cytosol | - | - | -
rxn11676_c: Acetyl-Phosphate Ammonia:Thioredoxin Disulfide Oxidoreductase(Glycine-Forming) | H2O + NH3 + Acetylphosphate + trdox <-> Phosphate + Glycine + H+ + trdrd | cytosol | 1.21.4.2 | - | -
rxn03095_c: Taurodeoxycholate amidohydrolase | Taurodeoxycholate + H2O <-> Taurine + Deoxycholate | cytosol | 3.5.1.24 | cbb:CLD_2374 or lsj:LSJ_0788 or btp:D805_0402 or cbf:CLI_2250 | -
rxn34789_c: glutathione-disulfide reductase | NADH + H+ + Oxidized glutathione <-> NAD + 2 GSH | cytosol | 1.8.1.7 | lrr:N134_07815 or llm:llmg_2331 | -
rxn03372_c: ATP:adenylylsulfate 3'-phosphotransferase | Adenylylselenate + ATP <-> 3'-Phosphoadenylylselenate + ADP + H+ | cytosol | 2.7.1.25 | rpa:RPA0753 or dvn:HQ394_03370 or aol:S58_11700 or fer:FNB15_04195 or rpc:RPC_4017 or bcee:V568_102001 or hhl:Halha_2370 | -
rxn06522_c: Monocarboxylic acid amide amidohydrolase | Monocarboxylic acid amide + H2O <-> Carboxylic acid + NH3 | cytosol | 3.5.1.4 | lmu:LBLM1_05515 or lagg:B0E33_10030 or vei:Veis_0353 | -
rxn15833_c: 2-dehydro-L-idonate:NADP+ 5-oxidoreductase | 2-Dehydro-D-galactonate + NADP <-> 2,5-diketo-D-gluconate + NADPH + H+ | cytosol | 1.1.1.274 | sro:Sros_7952 or scz:ABE83_04520 or halr:EFA46_003105 or lps:LPST_C2373 or lrt:LRI_0118 or wko:WKK_03690 or gan:UMN179_01041 or lru:HMPREF0538_21109 or svl:Strvi_6015 or aab:A4R43_38380 | -
rxn16485_c: UDP-glucose:ditrans,octacis-undecaprenyl-phosphate glucose phosphotransferase | (2Z,6Z,10Z,14Z,18Z,22Z,26Z,30Z,34E,38E)-3,7,11,15,19,23,27,31,35,39,43-undecamethyltetratetraconta-2,6,10,14,18,22,26,30,34,38,42-undecaen-1-yl phosphate + UDP-glucose <-> alpha-D-Glucopyranosyl-diphospho-ditrans,octacis-undecaprenol + UMP | cytosol | 2.7.8.31 | bic:LMTR13_09660 | -
rxn03282_c: rxn03282 | 5beta-Cholestane-3alpha,7alpha,26-triol + NAD <-> 3alpha,7alpha-Dihydroxy-5beta-cholestan-26-al + NADH + H+ | cytosol | 1.1.1.1 | reh:H16_B1699 or lre:Lreu_1589 | -
rxn06429_c: NADH:(quinone-acceptor) oxidoreductase | Vitamin K + NADH + H+ <-> Reduced Vitamin K + NAD | cytosol | 1.6.5.2 | paih:ASL14_12330 or lrr:N134_00945 or lgl:AO203_08005 or cmb:CSW64_19710 or lft:FG051_05930 or lac:LBA1001 or pek:FFJ24_024330 | -
rxn37889_c: 1.3.1.10-RXN | Acyl-[acyl-carrier protein] + NADP <-> trans-2,3-Dehydroacyl-[acyl-carrier protein] + NADPH + H+ | cytosol | 1.3.1.10, 1.3.1.104, 1.3.1.39 | lrt:LRI_0988 | -
rxn31476_c: R05617_c | 14 Farnesylfarnesylgeraniol + 37 1-4-Dihydroxy-2-naphthoate <-> 27 CO2 + 14 PPi + 135 H+ + 47 2dmmq7 | cytosol | - | lrr:N134_06025 | -
rxn03272_c: 4-Carboxy-4-hydroxy-2-oxoadipate hydro-lyase | 4-Carboxy-4-hydroxy-2-oxoadipate <-> 4-Carboxy-2-oxo-3-hexenedioate + H2O | cytosol | 4.2.1.80 | lmu:LBLM1_10140 | -
rxn08521_c: Reduced-Riboflavin:Nad+ Oxidoreductase | NADH + 2 H+ + Riboflavin <-> Reduced riboflavin + NAD | cytosol | 1.5.1.30, 1.5.1.41 | ljo:LJ_0549 or lamy:B1745_06620 | -
rxn08458_c: Fadh2:Nad+ Oxidoreductase | NADH + FAD + H+ <-> FADH2 + NAD | cytosol | 1.5.1.37 | ljo:LJ_0549 or lamy:B1745_06620 | -
rxn21936_c: Os03g0599800 protein | UDP-L-arabinofuranose <-> UDP-L-arabinose | cytosol | 5.4.99.30 | lru:HMPREF0538_20380 | -
rxn32605_c: dTDPglucose 4-epimerase | dTDPglucose <-> dTDP-galactose | cytosol | 5.1.3.2 | lru:HMPREF0538_21547 or mmac:MSMAC_0175 | -
rxn03264_c: Atp:L-Selenomethione S-Adenosyltransferase | H2O + ATP + Selenomethionine <-> Se-Adenosylselenomethionine + Phosphate + PPi + H+ | cytosol | 2.5.1.6 | lre:Lreu_1296 or gvg:HMPREF0421_20762 | -
rxn38078_c: Dihydrolipoamide Dehydrogenase | Dihydrolipoamide + NAD <-> NADH + H+ + Lipoamide | cytosol | 1.8.1.4 | lre:Lreu_0634 | -
rxn38276_c: PYRUVATEDECARB-RXN | Lipoamide + Pyruvate + H+ -> S-Acetyldihydrolipoamide + CO2 | cytosol | 1.2.4.1 | lre:Lreu_0631 or lrr:N134_03475 | -
rxn30541_c: 3-Methyl-2-Oxobutanoate:Lipoamide Oxidoreductase(Decarboxylating And Acceptor-2-Methylpropanoylating) | 3-Methyl-2-oxobutanoate + H+ + Lipoamide -> S-(2-Methylpropionyl)-dihydrolipoamide + CO2 | cytosol | 1.2.4.4 | ara:Arad_3395 | -
rxn31250_c: 2-oxoisovalerate dehydrogenase, putative / 3-methyl-2-oxobutanoate dehydrogenase, putative / branched-chain alpha-keto acid dehydrogenase E1 alpha subunit, putative | 2-Oxo-3-methylvalerate + H+ + Lipoamide <-> S-(2-Methylbutanoyl)-dihydrolipoamide + CO2 | cytosol | 1.2.4.4 | ara:Arad_3395 | -
rxn16581_c: GDP-mannose:D-Glc-beta-(1->4)-Glc-alpha-1-diphospho-ditrans,octacis-undecaprenol 3-alpha-mannosyltransferase | D-Glc-beta-(1->4)-Glc-alpha-1-diphospho-ditrans,octacis-undecaprenol + GDP-mannose <-> D-Man-alpha-(1->3)-D-Glc-beta-(1->4)-D-Glc-alpha-1-diphospho-ditrans,octacis-undecaprenol + GDP | cytosol | 2.4.1.252 | prd:F7984_04750 | -
rxn06485_c: tRNA-guanine:queuine tRNA-ribosyltransferase | Base Q + tRNA guanine <-> tRNA queuine + Guanine | cytosol | 2.4.2.29 | lru:HMPREF0538_21757 | -
rxn14132_c: [enzyme]-S-sulfanylcysteine:tRNA-uridine sulfurtransferase(ATP-hydrolysing) | tRNA uridine + C15812 + ATP <-> tRNA containing s2U + C15811 + PPi + AMP | cytosol | 2.8.1.4 | lru:HMPREF0538_21848 | -
rxn04051_c: precorrin-6Y C5,15-methyltransferase (decarboxylating) | Cobalt-precorrin 6B + 2 S-Adenosyl-L-methionine <-> Cobalt-precorrin 8 + CO2 + 2 S-Adenosyl-homocysteine + H+ | cytosol | 2.1.1.132 | clj:CLJU_c31900 or lcy:LC20004_04140 or mja:MJ_0391 | -
rxn16221_c: CTP:tRNA cytidylyltransferase | tRNA with a 3' cytidine + CTP <-> tRNA with a 3' CC + PPi + H+ | cytosol | 2.7.7.72 | tye:THEYE_A1552 or lru:HMPREF0538_22024 | -
rxn16223_c: ATP:tRNA adenylyltransferase | tRNA with a 3' CC + ATP <-> tRNA with a 3' CCA end + PPi + H+ | cytosol | 2.7.7.72 | tye:THEYE_A1552 or lru:HMPREF0538_22024 | -
rxn34775_c: Melibiose Galactohydrolase (Glc-A) | H2O + Melibiose <-> Galactose + ALPHA-D-GLUCOSE | cytosol | - | lor:AYI71_00880 | -
rxn29965_c: B-Galactosidase | D-Glucose + Galactose -> LACT + H2O | cytosol | 3.2.1.108, 3.2.1.23 | lrt:LRI_1651 or lru:HMPREF0538_21494 or tsc:TSC_c19250 or lrs:PX52LOC_03356 | -
rxn35355_c: Glucose 6-Phosphate Dehydrogenase (G6P-A) | NADP + 6-O-phosphonato-alpha-D-glucopyranose <-> NADPH + H+ + 6-phospho-D-glucono-1-5-lactone | cytosol | 1.1.1.49 | lrt:LRI_0284 | -
rxn32425_c: Cyanoglycoside glucohydrolase | Cyanoglycoside + H2O <-> Cyanohydrin + D-Glucose | cytosol | 3.2.1.21 | noa:BKM31_32915 | -
rxn06869_c: Udp-Glucose:1,2-Diacyl-3-O-(Alpha-D-Glucopyranosyl)-Sn-Glycerol (1->2) Glucosyltransferase | 1,2-Diacyl-3-O-(alpha-D-glucopyranosyl)-sn-glycerol + UDP-glucose <-> Glcalpha1->2Glcalpha1->3acyl2Gro + UDP | cytosol | 2.4.1.208 | fma:FMG_0874 | -
rxn33497_c: Fructokinase | ATP + D-Fructose <-> ADP + H+ + D-fructose-6-phosphate | cytosol | 2.7.1.1, 2.7.1.4 | lfr:LC40_1068 or lfe:LAF_1685 | -
rxn34191_c: Acylphosphatase | H2O + 1,3-Bisphospho-D-glycerate -> Phosphate + H+ + 3-Phosphoglycerate | cytosol | 3.6.1.7 | lsj:LSJ_0571c | -
rxn09109_c: Phosphatidylglycerol synthase (n-C14:0) | CDP-1,2-ditetradecanoylglycerol + Glycerol-3-phosphate <-> Phosphatidylglycerophosphate ditetradecanoyl + CMP | cytosol | 2.7.8.5 | - | -
lipid_rxn: Lipid composition | 0.005 Diglucosyl-1,2 dipalmitoylglycerol + 0.005 Phosphatidylglycerophosphate ditetradecanoyl + 0.005 Phosphatidylglycerophosphate dihexadecanoyl + 0.005 Phosphatidylglycerol dioctadecanoyl + 0.005 Diglucosyl-1,2 dimyristoylglycerol + 0.005 Monoglucosyl-1,2 dipalmitoylglycerol + 0.005 Monoglucosyl-1,2 dimyristoylglycerol -> Lipid | cytosol | - | - | -
rxn10280_c: palmitoyl-UDP-glucosyltransferase (monoglucosyl) | 1,2-Diacyl-sn-glycerol dihexadecanoyl + UDP-glucose <-> Monoglucosyl-1,2 dipalmitoylglycerol + UDP | cytosol | - | - | -
rxn10271_c: palmitoyl-UDP-glucosyltransferase (diglucosyl) | UDP-glucose + Monoglucosyl-1,2 dipalmitoylglycerol <-> UDP + Diglucosyl-1,2 dipalmitoylglycerol | cytosol | - | - | -
rxn08202_c: CDP-Diacylglycerol pyrophostatase (n-C16:0) | CDP-1,2-dihexadecanoylglycerol + H2O <-> 1,2-dihexadecanoyl-sn-glycerol 3-phosphate + CMP + H+ | cytosol | 3.6.1.26 | - | -
rxn10211_c: palmitoyl-1-acylglycerol-3-phosphate O-acyltransferase | 1-hexadecanoyl-sn-glycerol 3-phosphate + Palmitoyl-CoA <-> CoA + 1,2-dihexadecanoyl-sn-glycerol 3-phosphate | cytosol | 2.3.1.51 | - | -
rxn34879_c: diacylglycerol kinase (n-C16:0) | ATP + 1,2-Diacyl-sn-glycerol dihexadecanoyl <-> ADP + 1,2-dihexadecanoyl-sn-glycerol 3-phosphate | cytosol | 2.7.1.107 | - | -
rxn12854_c: 5',5'''-P-1,P-4-tetraphosphate phosphorylase | ADP + GTP + H+ <-> H2O + Phosphate + AppppA | cytosol | - | - | -
teichoicacid_rxn: Teichoic acid biosynthesis | N-Acetyl-beta-D-mannosaminyl-1,4-N-acetyl-D- glucosaminyldiphosphoundecaprenol + CDPglycerol -> CMP + Teichoic acid | cytosol | - | - | -
GmPos_cellwall: Gram positive cell wall biosynthesis | 0.05 Teichoic acid + 1.5 generic peptidoglycan (mass) -> Cell Wall polymer | cytosol | - | - | -
dna_rxn: DNA replication | dATP + 0.5 dCTP + TTP + 0.5 dGTP + 4 ATP + H2O -> DNA replication + 4 ADP + 4 Phosphate + PPi | cytosol | - | - | -
rxn08295_c: diacylglycerol kinase (n-C14:0) | 1,2-Diacyl-sn-glycerol ditetradecanoyl + ATP <-> 1,2-ditetradecanoyl-sn-glycerol 3-phosphate + ADP | cytosol | 2.7.1.107 | - | -
rxn08200_c: CDP-Diacylglycerol pyrophostatase (n-C14:0) | CDP-1,2-ditetradecanoylglycerol + H2O <-> CMP + H+ + 1,2-ditetradecanoyl-sn-glycerol 3-phosphate | cytosol | 3.6.1.26 | - | -
rxn10212_c: myristoyl-1-acylglycerol-3-phosphate O-acyltransferase | H+ + Myristoyl-CoA + 1-tetradecanoyl-sn-glycerol 3-phosphate <-> CoA + 1,2-ditetradecanoyl-sn-glycerol 3-phosphate | cytosol | 2.3.1.51 | - | -
rxn23024_c: Pyridoxal 5'-Phosphate Synthase (Glutamine Hydrolyzing) | NH3 + ribose-5-phosphate + Glyceraldehyde3-phosphate -> Pyridoxal phosphate + 4 H2O + Phosphate + H+ | cytosol | 4.3.3.6 | - | -
peptidoglycan_rxn: Peptidoglycan synthesis | Undecaprenyl-diphospho-N-acetylmuramoyl-(N-acetylglucosamine)-L-alanyl-gamma-D-glutamyl-L-lysyl-D-alanyl-D-alanine + Undecaprenyl-diphospho-N-acetylmuramoyl--N-acetylglucosamine-L-ala-D-glu-meso-2-6-diaminopimeloyl-D-ala-D-ala + 4 ATP + H2O -> generic peptidoglycan (mass) + Bactoprenyl diphosphate + 0.5 D-Alanine + 4 ADP + 4 Phosphate | cytosol | - | - | -
rxn09359_c: UDP-N-acetylmuramoyl-L-alanyl-D-gamma-glutamyl-meso-2,6-diaminopimelate-D-alanine L,D-carboxypeptidase | UDP-N-acetylmuramoyl-L-alanyl-D-gamma-glutamyl-meso-2,6-diaminopimelate-D-alanine + H2O <-> D-Alanine + UDP-N-acetylmuramoyl-L-alanyl-D-gamma-glutamyl-meso-2-6-diaminopimelate | cytosol | - | - | -
rxn14121_c: UDP-N-acetylmuramoyl-L-alanyl-gamma-D-glutamyl-L-lysyl-D-alanyl-D-alanine carboxypeptidase | H2O + UDPMurAc(oyl-L-Ala-D-gamma-Glu-L-Lys-D-Ala-D-Ala) <-> UDP-N-acetylmuramoyl-L-alanyl-D-glutamyl-L-lysyl-D-alanine + D-Alanine | cytosol | - | - | -
rxn06744_c: Udp-N-Acetylmuramoyl-L-Alanyl-Gamma-D-Glutamyl-L-Lysyl-D-Alanyl-D-Alanine Carboxypeptidase | H2O + UDP-N-acetylmuramoyl-L-alanyl-D-glutamyl-L-lysyl-D-alanyl-D-alanine <-> UDP-N-acetylmuramoyl-L-alanyl-D-glutamyl-L-lysyl-D-alanine + D-Alanine | cytosol | 3.4.17.8 | - | -
rxn30323_c: undecaprenyl-diphosphate synthase | (E,E,E,E,E,E,E,Z,Z) Decaprenyl diphosphate + Isopentenyldiphosphate <-> PPi + H+ + Bactoprenyl diphosphate | cytosol | - | - | -
rxn09460_c: Myristicoyl-CoA desaturase (n-C14:0CoA -> n-C14:1CoA) | Myristoyl-CoA + NADPH + O2 + 2 H+ <-> 2 H2O + NADP + Tetradecenoyl-CoA | cytosol | - | - | -
rxn09451_c: fatty-acid--CoA ligase (tetradecenoate), peroxisomal | ATP + CoA + tetradecenoate <-> PPi + AMP + Tetradecenoyl-CoA | cytosol | - | - | -
rxn38908_c: Ornithine Ketoacid Aminotransferase | Ornithine + p-hydroxyphenylpyruvate <-> L-Tyrosine + L-Glutamate5-semialdehyde | cytosol | 2.6.1.13 | - | -
rna_rxn: RNA transcription | 0.5 CTP + 0.5 UTP + 2 ATP + 0.5 GTP + H2O -> RNA transcription + 2 ADP + 2 Phosphate + PPi | cytosol | - | - | -
rxn13812_c: L-aspartate oxidase | FAD + L-Aspartate + Glycerone-phosphate -> 2 H2O + Phosphate + H+ + FADH2 + Quinolinate | cytosol | - | - | -
rxn09111_c: Phosphatidylglycerol synthase (n-C16:0) | Glycerol-3-phosphate + CDP-1,2-dihexadecanoylglycerol <-> Phosphatidylglycerophosphate dihexadecanoyl + CMP | cytosol | 2.7.8.5 | - | -
rxn09446_c: fatty-acid--CoA ligase (n-C24:0), peroxisomal | tetracosanoate + ATP + CoA -> Lignoceroyl-CoA + PPi + AMP + H+ | cytosol | - | - | -
rxn09463_c: fatty acid oxidation (tetradecansoyl-CoA), peroxisomal | 3 H2O + 3 NAD + 3 O2 + 3 CoA + Lignoceroyl-CoA <-> 3 NADH + 3 Acetyl-CoA + 3 H2O2 + 3 H+ + strcoa | cytosol | - | - | -
rxn15875_c: acetyl-CoA:phosphinothricin N-acetyltransferase | L-2-Amino-4-(hydroxymethylphosphinyl)butanoate + Acetyl-CoA <-> N-Acetylphinothricin + CoA + H+ | cytosol | 2.3.1.183 | mmw:Mmwyl1_0488 or svc:STVA_27230 | -
rxn34705_c: Acetyl-Coa Carboxylase (Biotin-Dependent) | Acetyl-CoA + Carboxybiotin-carboxyl-carrier protein <-> Malonyl-CoA + Holo-[carboxylase] | cytosol | 6.4.1.2 | lmu:LBLM1_09360 or lor:AYI71_07645 | -
rxn13281_c: fatty acid synthase (n-C14:1) | 3 NADPH + O2 + 4 H+ + Malonyl-CoA + ddca <-> tetradecenoate + 3 H2O + 3 NADP + CoA + CO2 | cytosol | - | - | -
rxn34708_c: biotin carboxylase | H2CO3 + Holo-[carboxylase] + ATP <-> Carboxybiotin-carboxyl-carrier protein + ADP + Phosphate + H+ | cytosol | 6.3.4.14 | lff:LBFF_0337 | -
rxn09468_c: Fatty acid oxidation (double bond on even num. carbon), peroxisomal | Octadecenoyl-CoA + 8 H2O + 8 NAD + NADPH + 8 O2 + 8 CoA <-> 8 NADH + NADP + 9 Acetyl-CoA + 8 H2O2 + 8 H+ | cytosol | - | - | -
rxn10213_c: stearoyl-1-acylglycerol-3-phosphate O-acyltransferase | strcoa + 1-octadecanoyl-sn-glycerol 3-phosphate + H+ <-> CoA + 1,2-dioctadecanoyl-sn-glycerol 3-phosphate | cytosol | 2.3.1.51 | - | -
rxn08224_c: cardiolipin hydrolase (periplasm, n-C18:0) | cardiolipin tetraoctadecanoyl + H2O <-> 1,2-dioctadecanoyl-sn-glycerol 3-phosphate + Phosphatidylglycerol dioctadecanoyl | cytosol | - | - | -
rxn08231_c: cardiolipin synthase (periplasmic, n-C18:0) | 2 Phosphatidylglycerol dioctadecanoyl <-> Glycerol + cardiolipin tetraoctadecanoyl | cytosol | - | - | -
rxn09458_c: stearoyl-CoA desaturase (n-C18:0CoA -> n-C18:1CoA) | NADPH + O2 + 2 H+ + strcoa <-> 2 H2O + NADP + Octadecenoyl-CoA | cytosol | - | - | -
rxn09614_c: mevalonate kinase (utp) | UTP + Mevalonic acid <-> UDP + H+ + 5-phosphomevalonate | cytosol | - | - | -
rxn05028_c: (E)-Octaprenyl-Diphosphate:Isopentenyl-Diphosphate Octaprenyltranstransferase | Isopentenyldiphosphate + Farnesylfarnesylgeraniol -> Solanesyl diphosphate + PPi + H+ | cytosol | 2.5.1.-, 2.5.1.84, 2.5.1.85 | - | -
rxn38904_c: OPPSYN-RXN | Isopentenyldiphosphate + Solanesyl diphosphate -> PPi + H+ + (2E,6E,10E,14E,18E,22E,26E,30E,34E)-3,7,11,15,19,23,27,31,35,39-decamethyltetraconta-2,6,10,14,18,22,26,30,34,38-decaen-1-yl diphosphate | cytosol | 2.5.1.- | - | -
rxn30322_c: undecaprenyl-diphosphate synthase | (2E,6E,10E,14E,18E,22E,26E,30E,34E)-3,7,11,15,19,23,27,31,35,39-decamethyltetraconta-2,6,10,14,18,22,26,30,34,38-decaen-1-yl diphosphate + Isopentenyldiphosphate -> PPi + H+ + Bactoprenyl diphosphate | cytosol | - | - | -
rxn10203_c: myristoyl-glycerol-3-phosphate O-acyltransferase | Glycerol-3-phosphate + Myristoyl-CoA <-> 1-tetradecanoyl-sn-glycerol 3-phosphate + CoA | cytosol | 2.3.1.15 | - | -
rxn06418_c: Hydrogen selenide:NADP+ oxidoreductase | 3 H2O + 3 NADPH + Selenide <-> 3 NADP + 10 H+ + Selenite | cytosol | 1.8.1.2 | - | -
rxn09532_c: acyl carrier protein synthase, mitochondrial | H2O + CoA -> Adenosine 3-5-bisphosphate + 2 H+ + Phosphopantetheine | cytosol | - | - | -
rxn32810_c: 3'(2'),5'-BISPHOSPHATE-NUCLEOTIDASE-RXN | Adenosine 3-5-bisphosphate + H2O -> Phosphate + AMP | cytosol | 3.1.3.7 | dal:Dalk_2742 or cspu:CGC55_00370 or kst:KSMBR1_2007 or lrt:LRI_1385 or aue:C5O00_00730 | -
rxn16597_c: Nitrite:Nitrite Oxidoreductase | 3 Nitrite <-> Nitrate + H2O + H+ + 2 NO | cytosol | 1.7.6.1 | - | -
rxn20769_c: Nitric Oxide,Nad(P)H:Oxygen Oxidoreductase | 2 O2 + 2 NO + NADH-P-OR-NOP <-> H+ + 2 Nitrate + NAD(P)+ | cytosol | 1.14.12.17 | - | -
rxn09360_c: UDP-N-acetylmuramate:L-alanyl-gamma-D-glutamyl-meso-diaminopimelate-D-alanine ligase | ATP + UDP-MurNAc + L-alanine-D-glutamate-meso-2,6-diaminoheptanedioate-D-alanine <-> ADP + Phosphate + H+ + UDP-N-acetylmuramoyl-L-alanyl-D-gamma-glutamyl-meso-2,6-diaminopimelate-D-alanine | cytosol | - | - | -
rxn41598_c | 40 H2O + 40 ATP + N2 + 12 Reduced-ferredoxins <-> 40 ADP + 40 Phosphate + 2 NH3 + 26 H+ + 3 H2 + 12 Oxidized-ferredoxins | cytosol | 1.18.6.2 | - | -
rxn10580_c: nitrogenase | 8 ferredoxin (reduced) 2[4Fe-4S] + 32 H2O + 32 ATP + N2 <-> 8 ferredoxin (oxidized) 2[4Fe-4S] + 32 ADP + 32 Phosphate + 2 NH3 + 22 H+ + H2 | cytosol | - | - | -
rxn10562_c: indolepyruvate ferredoxin oxidoreductase (phenylpyvurate) | CoA + Phenylpyruvate + 2 ferredoxin (oxidized) 2[4Fe-4S] <-> CO2 + H+ + Phenylacetyl-CoA + 2 ferredoxin (reduced) 2[4Fe-4S] | cytosol | - | - | -
rxn08133_c: aminopeptidase (pro-gly) | L-Prolinylglycine + H2O -> Glycine + 2 H+ + L-Proline | cytosol | 3.4.11.2 | - | -
rxn10202_c: Glycerol-3-Phosphate: Acyl-Coa Acyltransferase (16:0) | H+ + Glycerol-3-phosphate + Palmitoyl-CoA <-> CoA + 1-hexadecanoyl-sn-glycerol 3-phosphate | cytosol | 2.3.1.15 | - | -
rxn36496_c: Aldehyde Dehydrogenase [Nad(P)+] | NADPH + octanoate -> alpha-Tolualdehyde + H2O + NADP + 6 H+ | cytosol | 1.2.1.5 | - | -
rxn18910_c: Sodium Pump | H2O [extracellular] + ATP [cytosol] + 2 K+ [extracellular] + 3 Na+ [extracellular] <-> ADP [cytosol] + Phosphate [cytosol] + H+ [cytosol] + 2 K+ [cytosol] + 3 Na+ [cytosol] | several | 3.6.3.9, 7.2.2.l | - | -
rxn10281_c: myristoyl-UDP-glucosyltransferase (monoglucosyl) | UDP-glucose + 1,2-Diacyl-sn-glycerol ditetradecanoyl <-> UDP + Monoglucosyl-1,2 dimyristoylglycerol | cytosol | - | - | -
rxn10272_c: myristoyl-UDP-glucosyltransferase (diglucosyl) | Monoglucosyl-1,2 dimyristoylglycerol + UDP-glucose <-> Diglucosyl-1,2 dimyristoylglycerol + UDP | cytosol | - | - | -
rxn39069_c: Decaprenyl diphosphate synthase | 7 Isopentenyldiphosphate + Farnesyldiphosphate <-> 7 PPi + 7 H+ + (E,E,E,E,E,E,E,Z,Z) Decaprenyl diphosphate | cytosol | - | - | -

Genes: mro:MROS_1678, labp:FJ695_01545, dak:DaAHT2_1538, psm:PSM_A2681, msj:MSSAC_2753, gee:GM3708_805, kst:KSMBR1_1896, cbb:CLD_2374, lsj:LSJ_0788, btp:D805_0402, cbf:CLI_2250, lrr:N134_07815, llm:llmg_2331, dal:Dalk_2742, cspu:CGC55_00370, kst:KSMBR1_2007, lrt:LRI_1385, aue:C5O00_00730, rpa:RPA0753, dvn:HQ394_03370, aol:S58_11700, fer:FNB15_04195, rpc:RPC_4017, bcee:V568_102001, hhl:Halha_2370, lmu:LBLM1_05515, lagg:B0E33_10030, vei:Veis_0353, cno:NT01CX_2157, stn:STND_1949, sgo:SGO_2013, cdj:BFC22_03470, ssr:SALIVB_1124, lho:LOOC260_110020, roc:HF520_02550, cth:Cthe_0605, sro:Sros_7952, scz:ABE83_04520, halr:EFA46_003105, lps:LPST_C2373, lrt:LRI_0118, wko:WKK_03690, gan:UMN179_01041, lru:HMPREF0538_21109, svl:Strvi_6015, aab:A4R43_38380, bic:LMTR13_09660, reh:H16_B1699, lre:Lreu_1589, lrt:LRI_1651, lru:HMPREF0538_21494, tsc:TSC_c19250, lrs:PX52LOC_03356, mmw:Mmwyl1_0488, svc:STVA_27230, lff:LBFF_0337, paih:ASL14_12330, lrr:N134_00945, lgl:AO203_08005, cmb:CSW64_19710, lft:FG051_05930, lac:LBA1001, pek:FFJ24_024330, lrt:LRI_0988, lpg:BB562_05050, pfla:Pflav_073950, lrr:N134_06025, lre:Lreu_0631, lrr:N134_03475, lmu:LBLM1_10140, ljo:LJ_0549, lamy:B1745_06620, lru:HMPREF0538_20380, lru:HMPREF0538_21547, mmac:MSMAC_0175, lre:Lreu_1296, gvg:HMPREF0421_20762, lre:Lreu_0634, prd:F7984_04750, lmu:LBLM1_09360, lor:AYI71_07645, lor:AYI71_14770, lru:HMPREF0538_21757, lru:HMPREF0538_21848, clj:CLJU_c31900, lcy:LC20004_04140, mja:MJ_0391, cug:C1N91_13290, rpc:RPC_0660, tye:THEYE_A1552, lru:HMPREF0538_22024, lor:AYI71_00880, lrt:LRI_0284, noa:BKM31_32915, fma:FMG_0874, lfr:LC40_1068, lfe:LAF_1685, lsj:LSJ_0571c, ara:Arad_3395